One subsystem of KBase model GCF_000191145.1, a genome-scale metabolic model of Acinetobacter pittii PHEA-2: 7 reactions and 19 genes.
The model file names no subsystems; reactions are grouped by the subsystem or pathway that their identifiers have in BiGG, VMH, KEGG or MetaCyc, so a group may be only a fragment of its pathway.

- NAD + (S)-3-Hydroxybutyryl-CoA <=> NADH + H+ + Acetoacetyl-CoA in the cytosol. (S)-3-Hydroxybutanoyl-CoA:NAD+ oxidoreductase (EC 1.1.1.211, 1.1.1.35), encoded by cryL1 and dcaH and BDGL_001635 and BDGL_002314 and fadB and fadJ.
- 2 Acetyl-CoA <=> CoA + Acetoacetyl-CoA in the cytosol. Acetyl-CoA:acetyl-CoA C-acetyltransferase (EC 2.3.1.9), encoded by (fadA and fadA and thlA and fadI and thlA) or (pcaF and fadA and catF and fadA and dcaF and thlA and fadI and thlA).
- NADH + H+ + (2E)-Octenoyl-CoA => NAD + Octanoyl-CoA in the cytosol. acyl-CoA dehydrogenase (octanoyl-CoA), encoded by BDGL_001351.
- NADH + H+ + (2E)-Tetradecenoyl-CoA => NAD + Myristoyl-CoA in the cytosol. acyl-CoA dehydrogenase (tetradecanoyl-CoA), encoded by BDGL_001351.
- (S)-3-Hydroxybutyryl-CoA <=> (R)-3-Hydroxybutanoyl-CoA in the cytosol. (S)-3-Hydroxybutanoyl-CoA 3-epimerase (EC 5.1.2.3), encoded by fadJ and fadB and BDGL_002314.
- (S)-3-Hydroxybutyryl-CoA <=> H2O + Crotonyl-CoA in the cytosol. (S)-3-Hydroxybutanoyl-CoA hydro-lyase (EC 4.2.1.-, 4.2.1.17, 4.2.1.55), encoded by paaG and pecI and echS1 and fadB1 and ech1 and fadB.
- Crotonyl-CoA + FADH2 => FAD + H+ + Butyryl-CoA in the cytosol. Butanoyl-CoA:oxygen 2-oxidoreductase (EC 1.3.3.6, 1.3.8.1, 1.3.99.-), encoded by ivd.

Subsystem: Fatty Acid Degradation